Cysteine and methionine metabolism in Niastella koreensis
Subsystem of 354356.0 (lanl/friendlyNets), a genome-scale metabolic model of Niastella koreensis. It holds 16 reactions and 24 genes.
The model file names no subsystems; reactions are grouped by the subsystem or pathway that their identifiers have in BiGG, VMH, KEGG or MetaCyc, so a group may be only a fragment of its pathway.

1. acetyl-CoA:L-serine O-acetyltransferase (rxn00423_c0), EC 2.3.1.30
   Acetyl-CoA + L-Serine -> CoA + O-Acetyl-L-serine  (cytosol)
   Genes: WP_014223110.1 or WP_014221480.1

2. O3-acetyl-L-serine:hydrogen-sulfide 2-amino-2-carboxyethyltransferase (rxn00649_c0), EC 2.5.1.47, 2.5.1.65
   H2S + O-Acetyl-L-serine -> Acetate + L-Cysteine  (cytosol)
   Genes: WP_014217237.1 or WP_014223111.1 or WP_014218594.1

3. L-Cysteine hydrogen-sulfide-lyase (deaminating; pyruvate-forming) (rxn00566_c0), EC 4.1.99.1, 4.4.1.1, 4.4.1.28
   H2O + L-Cysteine -> NH3 + Pyruvate + H+ + H2S  (cytosol)
   Genes: WP_014222704.1 or WP_041347766.1

4. O4-succinyl-L-homoserine:hydrogen sulfide S-(3-amino-3-carboxypropyl)transferase (rxn05957_c0), EC 2.5.1.-, 2.5.1.48
   O-Succinyl-L-homoserine + H2S -> Succinate + Homocysteine  (cytosol)
   Genes: WP_041347637.1

5. O-Succinyl-L-homoserine succinate-lyase (adding cysteine) (rxn15395_c0), EC 2.5.1.48, 4.2.99.9
   L-Cysteine + O-Succinyl-L-homoserine <-> Succinate + H+ + (2R)-2-azaniumyl-4-{[(2R)-2-azaniumyl-2-carboxylatoethyl]sulfanyl}butanoate  (cytosol)
   Genes: WP_041347637.1

6. 5-Methyltetrahydropteroyltri-L-glutamate:L-homocysteine S-methyltransferase (rxn03052_c0), EC 2.1.1.14
   Homocysteine + 5-Methyltetrahydropteroyltri-L-glutamate <-> L-Methionine + Tetrahydropteroyltri-L-glutamate  (cytosol)
   Genes: WP_041349436.1 or WP_014218181.1

7. ATP:L-methionine S-adenosyltransferase (rxn00126_c0), EC 2.5.1.6
   H2O + ATP + L-Methionine -> Phosphate + PPi + S-Adenosyl-L-methionine + H+  (cytosol)
   Genes: WP_014217811.1

8. S-adenosyl-L-methionine:premithramycin-A3' C-methyltransferase (rxn04551_c0), EC 2.1.1.-
   S-Adenosyl-L-methionine -> S-Adenosyl-homocysteine + H+  (cytosol)

9. S-Adenosyl-L-homocysteine hydrolase (rxn00141_c0), EC 3.3.1.1
   H2O + S-Adenosyl-homocysteine <-> Homocysteine + Adenosine  (cytosol)
   Genes: WP_014217427.1

10. 5-Methyltetrahydrofolate:L-homocysteine S-methyltransferase (rxn00693_c0), EC 2.1.1.13
   Homocysteine + 5-Methyltetrahydrofolate <-> L-Methionine + Tetrahydrofolate  (cytosol)
   Genes: WP_014222154.1 or WP_014222155.1

11. L-methionine:oxidized-thioredoxin S-oxidoreductase (rxn06077_c0), EC 1.8.4.13, 1.8.4.14
   H2O + L-Methionine + trdox <-> L-Methionine S-oxide + trdrd  (cytosol)
   Genes: WP_014222474.1 or WP_014222667.1 or WP_014217324.1

12. O-acetyl-L-homoserine acetate-lyase (L-homocysteine forming) (rxn06078_c0)
   O-Acetyl-L-homoserine + H2S2O3 + trdrd -> Acetate + H+ + Sulfite + Homocysteine + trdox  (cytosol)
   Genes: WP_041347637.1

13. O-acetyl-L-homoserine:hydrogen sulfide S-(3-amino-3-carboxypropyl)transferase (rxn00952_c0), EC 2.5.1.49, 4.2.99.10
   H2S + O-Acetyl-L-homoserine -> Acetate + Homocysteine  (cytosol)
   Genes: WP_041347637.1

14. L-Cysteine:2-oxoglutarate aminotransferase (rxn00647_c0), EC 2.6.1.1, 2.6.1.3
   2-Oxoglutarate + L-Cysteine <-> Mercaptopyruvate + L-Glutamate  (cytosol)
   Genes: WP_014222223.1 or WP_014219563.1 or WP_014220680.1 or WP_014223354.1 or WP_014217294.1 or WP_014222547.1

15. RXN-721 (rxn28338_c0)
   L-Cysteine + O-Acetyl-L-homoserine -> Acetate + H+ + (2R)-2-azaniumyl-4-{[(2R)-2-azaniumyl-2-carboxylatoethyl]sulfanyl}butanoate  (cytosol)

16. Acetyl-CoA:L-homoserine O-acetyltransferase (rxn01303_c0), EC 2.3.1.31
   Acetyl-CoA + L-Homoserine -> CoA + O-Acetyl-L-homoserine  (cytosol)
   Genes: WP_014223120.1

Genes: WP_014223110.1, WP_014221480.1, WP_014217237.1, WP_014223111.1, WP_014218594.1, WP_041347637.1, WP_041349436.1, WP_014218181.1, WP_014222704.1, WP_041347766.1, WP_014217811.1, WP_014222223.1, WP_014219563.1, WP_014220680.1, WP_014223354.1, WP_014217294.1, WP_014222547.1, WP_014222474.1, WP_014222667.1, WP_014217324.1, WP_014223120.1, WP_014222154.1, WP_014222155.1, WP_014217427.1